AGORA2 Salmonella enterica subsp enterica serovar Enteritidis str 642044 8 1: Glycine, serine, alanine, and threonine metabolism
Organism: Salmonella enterica subsp enterica serovar Enteritidis str 642044 8 1
21 reactions and 42 genes.

1. Aminoacetone:Oxygen Oxidoreductase (Deaminating) (Flavin-Containing) (AACTOOR), EC 1.4.3.21, 1.4.3.4, 1.4.3.6
   ammonioacetone + H2O + O2 => Hydrogen peroxide + methylglyoxal + Ammonium  (cytosol)
   Genes: WP_001094307.1
   Rhea 28189; KEGG R02529; MetaNetX MNXR95149

2. aspartate kinase, irreversible (ASPKi)
   L-aspartate + ATP => 4-Phospho-L-aspartate + ADP  (cytosol)
   Genes: 984231.3.1138.peg or 984231.3.4346.peg or 984231.3.978.peg

3. aspartate-semialdehyde dehydrogenase (ASAD), EC 1.2.1.11
   L-Aspartate 4-semialdehyde + NADP+ + phosphate <=> 4-Phospho-L-aspartate + H+ + NADPH  (cytosol)
   Genes: 984231.3.2389_2.peg
   MetaNetX MNXR832

4. Choline sulfate sulfohydrolase (CHOLSH), EC 3.1.6.6
   Choline sulfate + H2O => Choline + H+ + sulfate  (cytosol)
   Genes: SEEE4441_RS29190
   MetaNetX MNXR1156

5. choline dehydrogenase (CHOLD), EC 1.1.1.-, 1.1.1.1
   Choline + NAD+ => betaine aldehyde + H+ + NADH  (cytosol)
   Genes: WP_000152558.1 or SEEE4441_RS34860 or SEEE4441_RS31420 or WP_000864924.1 or WP_000645184.1 or SEEE4441_RS34305
   Rhea 33054; KEGG R08557; MetaNetX MNXR96697

6. homoserine dehydrogenase (NADH) (HSDx), EC 1.1.1.3
   L-homoserine + NAD+ <=> L-Aspartate 4-semialdehyde + H+ + NADH  (cytosol)
   Genes: 984231.3.1138_1.peg or 984231.3.978_1.peg
   MetaNetX MNXR3044

7. homoserine dehydrogenase (NADPH) (HSDy), EC 1.1.1.3
   L-homoserine + NADP+ <=> L-Aspartate 4-semialdehyde + H+ + NADPH  (cytosol)
   Genes: 984231.3.1138.peg or 984231.3.978.peg
   MetaNetX MNXR3045

8. homoserine kinase (HSK), EC 2.7.1.39
   ATP + L-homoserine => ADP + H+ + O-phosphonato-L-homoserine(2-)  (cytosol)
   Genes: 984231.3.1139_6.peg
   Rhea 13988; KEGG R01771; MetaNetX MNXR100737

9. Threonine Synthase (THRS), EC 4.2.3.1
   H2O + O-phosphonato-L-homoserine(2-) => phosphate + L-threonine  (cytosol)
   Genes: 984231.3.1140.peg
   KEGG R01466; MetaNetX MNXR104846

10. Threonine aldolase (THRAi)
   L-threonine => Acetaldehyde + Glycine  (cytosol)
   Genes: 984231.3.3087.peg

11. glycine-cleavage complex (GCCa), EC 1.4.4.2
   Glycine + H+ + Lipoylprotein => S-Aminomethyldihydrolipoylprotein + CO2  (cytosol)
   Genes: SEEE4441_RS41680 or WP_001266937.1
   MetaNetX MNXR55549

12. glycine cleavage complex (GCCb), EC 2.1.2.10
   S-Aminomethyldihydrolipoylprotein + 5,6,7,8-Tetrahydrofolate => Dihydrolipolprotein + 5,10-Methylenetetrahydrofolate + Ammonium  (cytosol)
   Genes: (SEEE4441_RS41670 and SEEE4441_RS41675) or (SEEE4441_RS37105 or WP_001028590.1)
   MetaNetX MNXR82977

13. glycine-cleavage complex (GCCc), EC 1.8.1.4
   Dihydrolipolprotein + NAD+ => H+ + Lipoylprotein + NADH  (cytosol)
   Genes: (SEEE4441_RS41680 and SEEE4441_RS41675) or unknown genes and SEEE4441_RS41675) or WP_000972965.1
   MetaNetX MNXR2572

14. Glycine Hydroxymethyltransferase, Reversible (GHMT2r), EC 2.1.2.1
   L-serine + 5,6,7,8-Tetrahydrofolate <=> Glycine + H2O + 5,10-Methylenetetrahydrofolate  (cytosol)
   Genes: 984231.3.2228.peg or 984231.3.983.peg
   Rhea 15484; KEGG R00945; MetaNetX MNXR100142

15. glycine C-acetyltransferase irreversible (GLYATi)
   Acetyl-CoA + Glycine => L-2-amino-3-oxobutanoic acid + CoA  (cytosol)
   Genes: 984231.3.2577_4.peg

16. L-threonine dehydrogenase (THRD), EC 1.1.1.103
   NAD+ + L-threonine => L-2-amino-3-oxobutanoic acid + H+ + NADH  (cytosol)
   Genes: 984231.3.2576.peg
   MetaNetX MNXR69968

17. L-Threonine Deaminase (THRD_L), EC 4.3.1.19
   L-threonine => 2-Oxobutanoate + Ammonium  (cytosol)
   Genes: 984231.3.1787_3.peg or 984231.3.3428_2.peg or 984231.3.3960_1.peg or 984231.3.3961_1.peg
   KEGG R00996; MetaNetX MNXR104714

18. O-carbamoyl-L-serine ammonia-lyase (decarboxylating; pyruvate-forming) (OCSERAL)
   H2O + H+ + O-Carbamoyl-L-serine <=> CO2 + 2 Ammonium + Pyruvate  (cytosol)
   Genes: WP_000443206.1 or WP_000624273.1 or WP_000626384.1

19. Phosphoserine Transaminase (PSERT), EC 2.6.1.52
   3-phosphonatooxypyruvate(3-) + L-glutamate => 2-Oxoglutarate + O-Phospho-L-serine  (cytosol)
   Genes: 984231.3.3993_2.peg
   Rhea 14332; KEGG R04173; MetaNetX MNXR103225

20. Phosphoserine Phosphatase (L-Serine) (PSP_L), EC 3.1.3.3
   H2O + O-Phospho-L-serine => phosphate + L-serine  (cytosol)
   Genes: 984231.3.1114_4.peg or 984231.3.1115_4.peg or 984231.3.2244_6.peg or 984231.3.2785_4.peg
   Rhea 21211; KEGG R00582; MetaNetX MNXR103260

21. d_Serine deaminase (SERD_D), EC 4.3.1.18
   D-serine => Ammonium + Pyruvate  (cytosol)
   Genes: SEEE4441_RS37570 or WP_000427986.1
   MetaNetX MNXR84189